ec3HP (hongzhonglu/Unified_Yeast_GEMs_Database): Glycerophospholipid metabolism (part 7 of 8)
Organism: Saccharomyces cerevisiae S288C
778 reactions and 41 genes.
The model file names no subsystems; reactions are grouped by the subsystem or pathway that their identifiers have in BiGG, VMH, KEGG or MetaCyc, so a group may be only a fragment of its pathway.

- 1-acylglycerophosphocholine (18:0) [mitochondrial membrane] + cardiolipin (1-18:1, 2-18:1, 3-16:0, 4-18:1) [mitochondrial membrane] + 8.23045e-06 prot_Q06510 [cytoplasm] → monolysocardiolipin (2-18:1, 3-16:0, 4-18:1) [mitochondrial membrane] + phosphatidylcholine (1-18:0, 2-18:1) [mitochondrial membrane]. MLCL (2-18:1, 3-16:0, 4-18:1):PC (1-18:0, 2-18:1) acyltransferase, mitochondrial membrane (reversible) (No1), encoded by TAZ1.
- monolysocardiolipin (1-16:1, 2-16:1, 4-18:1) [mitochondrial membrane] + phosphatidylcholine (1-18:0, 2-18:1) [mitochondrial membrane] + 8.23045e-06 prot_Q06510 [cytoplasm] → 1-acylglycerophosphocholine (18:0) [mitochondrial membrane] + cardiolipin (1-16:1, 2-16:1, 3-18:1, 4-18:1) [mitochondrial membrane]. MLCL (1-16:1, 2-16:1, 4-18:1):PC (1-18:0, 2-18:1) acyltransferase, mitochondrial membrane (No1), encoded by TAZ1.
- 1-acylglycerophosphocholine (18:0) [mitochondrial membrane] + cardiolipin (1-18:1, 2-18:1, 3-16:1, 4-18:1) [mitochondrial membrane] + 8.23045e-06 prot_Q06510 [cytoplasm] → monolysocardiolipin (2-18:1, 3-16:1, 4-18:1) [mitochondrial membrane] + phosphatidylcholine (1-18:0, 2-18:1) [mitochondrial membrane]. MLCL (2-18:1, 3-16:1, 4-18:1):PC (1-18:0, 2-18:1) acyltransferase, mitochondrial membrane (reversible) (No1), encoded by TAZ1.
- monolysocardiolipin (1-18:0, 2-16:1, 4-16:1) [mitochondrial membrane] + phosphatidylcholine (1-18:0, 2-18:1) [mitochondrial membrane] + 8.23045e-06 prot_Q06510 [cytoplasm] → cardiolipin (1-18:0, 2-16:1, 3-18:1, 4-16:1) [mitochondrial membrane] + 1-acylglycerophosphocholine (18:0) [mitochondrial membrane]. MLCL (1-18:0, 2-16:1, 4-16:1):PC (1-18:0, 2-18:1) acyltransferase, mitochondrial membrane (No1), encoded by TAZ1.
- H2O [mitochondrial membrane] + cardiolipin (1-18:0, 2-16:1, 3-18:1, 4-16:1) [mitochondrial membrane] + 1.72533e-06 prot_P53264 [cytoplasm] → H+ [mitochondrial membrane] + monolysocardiolipin (2-16:1, 3-18:1, 4-16:1) [mitochondrial membrane] + stearate [mitochondrial membrane]. CL (1-18:0, 2-16:1, 3-18:1, 4-16:1) phospholipase (1-position), mitochondrial membrane (No1), encoded by CLD1.
- cardiolipin (1-18:0, 2-16:1, 3-18:1, 4-16:1) [mitochondrial membrane] + 1-acylglycerophosphocholine (16:0) [mitochondrial membrane] + 8.23045e-06 prot_Q06510 [cytoplasm] → monolysocardiolipin (1-18:0, 2-16:1, 4-16:1) [mitochondrial membrane] + phosphatidylcholine (1-16:0, 2-18:1) [mitochondrial membrane]. MLCL (1-18:0, 2-16:1, 4-16:1):PC (1-16:0, 2-18:1) acyltransferase, mitochondrial membrane (reversible) (No1), encoded by TAZ1.
- monolysocardiolipin (1-18:0, 2-16:1, 4-16:1) [mitochondrial membrane] + phosphatidylcholine (1-16:0, 2-16:1) [mitochondrial membrane] + 8.23045e-06 prot_Q06510 [cytoplasm] → cardiolipin (1-18:0, 2-16:1, 3-16:1, 4-16:1) [mitochondrial membrane] + 1-acylglycerophosphocholine (16:0) [mitochondrial membrane]. MLCL (1-18:0, 2-16:1, 4-16:1):PC (1-16:0, 2-16:1) acyltransferase, mitochondrial membrane (No1), encoded by TAZ1.
- H2O [mitochondrial membrane] + cardiolipin (1-18:0, 2-16:1, 3-16:1, 4-16:1) [mitochondrial membrane] + 1.72533e-06 prot_P53264 [cytoplasm] → H+ [mitochondrial membrane] + monolysocardiolipin (2-16:1, 3-16:1, 4-16:1) [mitochondrial membrane] + stearate [mitochondrial membrane]. CL (1-18:0, 2-16:1, 3-16:1, 4-16:1) phospholipase (1-position), mitochondrial membrane (No1), encoded by CLD1.
- cardiolipin (1-18:0, 2-16:1, 3-16:1, 4-16:1) [mitochondrial membrane] + 1-acylglycerophosphocholine (16:0) [mitochondrial membrane] + 8.23045e-06 prot_Q06510 [cytoplasm] → monolysocardiolipin (1-18:0, 2-16:1, 4-16:1) [mitochondrial membrane] + phosphatidylcholine (1-16:0, 2-16:1) [mitochondrial membrane]. MLCL (1-18:0, 2-16:1, 4-16:1):PC (1-16:0, 2-16:1) acyltransferase, mitochondrial membrane (reversible) (No1), encoded by TAZ1.
- monolysocardiolipin (1-18:0, 2-16:1, 4-16:1) [mitochondrial membrane] + phosphatidylcholine (1-16:1, 2-16:1) [mitochondrial membrane] + 8.23045e-06 prot_Q06510 [cytoplasm] → cardiolipin (1-18:0, 2-16:1, 3-16:1, 4-16:1) [mitochondrial membrane] + 1-acylglycerophosphocholine (16:1) [mitochondrial membrane]. MLCL (1-18:0, 2-16:1, 4-16:1):PC (1-16:1, 2-16:1) acyltransferase, mitochondrial membrane (No1), encoded by TAZ1.
- cardiolipin (1-18:0, 2-16:1, 3-16:1, 4-16:1) [mitochondrial membrane] + 1-acylglycerophosphocholine (16:1) [mitochondrial membrane] + 8.23045e-06 prot_Q06510 [cytoplasm] → monolysocardiolipin (1-18:0, 2-16:1, 4-16:1) [mitochondrial membrane] + phosphatidylcholine (1-16:1, 2-16:1) [mitochondrial membrane]. MLCL (1-18:0, 2-16:1, 4-16:1):PC (1-16:1, 2-16:1) acyltransferase, mitochondrial membrane (reversible) (No1), encoded by TAZ1.
- monolysocardiolipin (1-18:0, 2-16:1, 4-16:1) [mitochondrial membrane] + phosphatidylcholine (1-18:0, 2-16:1) [mitochondrial membrane] + 8.23045e-06 prot_Q06510 [cytoplasm] → cardiolipin (1-18:0, 2-16:1, 3-16:1, 4-16:1) [mitochondrial membrane] + 1-acylglycerophosphocholine (18:0) [mitochondrial membrane]. MLCL (1-18:0, 2-16:1, 4-16:1):PC (1-18:0, 2-16:1) acyltransferase, mitochondrial membrane (No1), encoded by TAZ1.
- cardiolipin (1-18:0, 2-16:1, 3-16:1, 4-16:1) [mitochondrial membrane] + 1-acylglycerophosphocholine (18:0) [mitochondrial membrane] + 8.23045e-06 prot_Q06510 [cytoplasm] → monolysocardiolipin (1-18:0, 2-16:1, 4-16:1) [mitochondrial membrane] + phosphatidylcholine (1-18:0, 2-16:1) [mitochondrial membrane]. MLCL (1-18:0, 2-16:1, 4-16:1):PC (1-18:0, 2-16:1) acyltransferase, mitochondrial membrane (reversible) (No1), encoded by TAZ1.
- monolysocardiolipin (1-18:0, 2-16:1, 4-16:1) [mitochondrial membrane] + phosphatidylcholine (1-18:1, 2-16:1) [mitochondrial membrane] + 8.23045e-06 prot_Q06510 [cytoplasm] → cardiolipin (1-18:0, 2-16:1, 3-16:1, 4-16:1) [mitochondrial membrane] + 1-acylglycerophosphocholine (18:1) [mitochondrial membrane]. MLCL (1-18:0, 2-16:1, 4-16:1):PC (1-18:1, 2-16:1) acyltransferase, mitochondrial membrane (No1), encoded by TAZ1.
- cardiolipin (1-18:0, 2-16:1, 3-16:1, 4-16:1) [mitochondrial membrane] + 1-acylglycerophosphocholine (18:1) [mitochondrial membrane] + 8.23045e-06 prot_Q06510 [cytoplasm] → monolysocardiolipin (1-18:0, 2-16:1, 4-16:1) [mitochondrial membrane] + phosphatidylcholine (1-18:1, 2-16:1) [mitochondrial membrane]. MLCL (1-18:0, 2-16:1, 4-16:1):PC (1-18:1, 2-16:1) acyltransferase, mitochondrial membrane (reversible) (No1), encoded by TAZ1.
- monolysocardiolipin (1-18:0, 2-16:1, 4-16:1) [mitochondrial membrane] + phosphatidylcholine (1-16:0, 2-18:1) [mitochondrial membrane] + 8.23045e-06 prot_Q06510 [cytoplasm] → cardiolipin (1-18:0, 2-16:1, 3-18:1, 4-16:1) [mitochondrial membrane] + 1-acylglycerophosphocholine (16:0) [mitochondrial membrane]. MLCL (1-18:0, 2-16:1, 4-16:1):PC (1-16:0, 2-18:1) acyltransferase, mitochondrial membrane (No1), encoded by TAZ1.
- cardiolipin (1-18:0, 2-16:1, 3-18:1, 4-16:1) [mitochondrial membrane] + 1-acylglycerophosphocholine (16:1) [mitochondrial membrane] + 8.23045e-06 prot_Q06510 [cytoplasm] → monolysocardiolipin (1-18:0, 2-16:1, 4-16:1) [mitochondrial membrane] + phosphatidylcholine (1-16:1, 2-18:1) [mitochondrial membrane]. MLCL (1-18:0, 2-16:1, 4-16:1):PC (1-16:1, 2-18:1) acyltransferase, mitochondrial membrane (reversible) (No1), encoded by TAZ1.
- monolysocardiolipin (1-18:0, 2-16:1, 4-16:1) [mitochondrial membrane] + phosphatidylcholine (1-16:1, 2-18:1) [mitochondrial membrane] + 8.23045e-06 prot_Q06510 [cytoplasm] → cardiolipin (1-18:0, 2-16:1, 3-18:1, 4-16:1) [mitochondrial membrane] + 1-acylglycerophosphocholine (16:1) [mitochondrial membrane]. MLCL (1-18:0, 2-16:1, 4-16:1):PC (1-16:1, 2-18:1) acyltransferase, mitochondrial membrane (No1), encoded by TAZ1.
- cardiolipin (1-18:0, 2-16:1, 3-18:1, 4-16:1) [mitochondrial membrane] + 1-acylglycerophosphocholine (18:0) [mitochondrial membrane] + 8.23045e-06 prot_Q06510 [cytoplasm] → monolysocardiolipin (1-18:0, 2-16:1, 4-16:1) [mitochondrial membrane] + phosphatidylcholine (1-18:0, 2-18:1) [mitochondrial membrane]. MLCL (1-18:0, 2-16:1, 4-16:1):PC (1-18:0, 2-18:1) acyltransferase, mitochondrial membrane (reversible) (No1), encoded by TAZ1.
- monolysocardiolipin (1-18:0, 2-16:1, 4-16:1) [mitochondrial membrane] + phosphatidylcholine (1-18:1, 2-18:1) [mitochondrial membrane] + 8.23045e-06 prot_Q06510 [cytoplasm] → cardiolipin (1-18:0, 2-16:1, 3-18:1, 4-16:1) [mitochondrial membrane] + 1-acylglycerophosphocholine (18:1) [mitochondrial membrane]. MLCL (1-18:0, 2-16:1, 4-16:1):PC (1-18:1, 2-18:1) acyltransferase, mitochondrial membrane (No1), encoded by TAZ1.
- cardiolipin (1-18:0, 2-16:1, 3-18:1, 4-16:1) [mitochondrial membrane] + 1-acylglycerophosphocholine (18:1) [mitochondrial membrane] + 8.23045e-06 prot_Q06510 [cytoplasm] → monolysocardiolipin (1-18:0, 2-16:1, 4-16:1) [mitochondrial membrane] + phosphatidylcholine (1-18:1, 2-18:1) [mitochondrial membrane]. MLCL (1-18:0, 2-16:1, 4-16:1):PC (1-18:1, 2-18:1) acyltransferase, mitochondrial membrane (reversible) (No1), encoded by TAZ1.
- monolysocardiolipin (1-16:1, 2-16:1, 4-18:1) [mitochondrial membrane] + phosphatidylcholine (1-18:1, 2-18:1) [mitochondrial membrane] + 8.23045e-06 prot_Q06510 [cytoplasm] → 1-acylglycerophosphocholine (18:1) [mitochondrial membrane] + cardiolipin (1-16:1, 2-16:1, 3-18:1, 4-18:1) [mitochondrial membrane]. MLCL (1-16:1, 2-16:1, 4-18:1):PC (1-18:1, 2-18:1) acyltransferase, mitochondrial membrane (No1), encoded by TAZ1.
- 1-acylglycerophosphocholine (18:1) [mitochondrial membrane] + cardiolipin (1-16:1, 2-16:1, 3-18:1, 4-18:1) [mitochondrial membrane] + 8.23045e-06 prot_Q06510 [cytoplasm] → monolysocardiolipin (1-16:1, 2-16:1, 4-18:1) [mitochondrial membrane] + phosphatidylcholine (1-18:1, 2-18:1) [mitochondrial membrane]. MLCL (1-16:1, 2-16:1, 4-18:1):PC (1-18:1, 2-18:1) acyltransferase, mitochondrial membrane (reversible) (No1), encoded by TAZ1.
- monolysocardiolipin (1-16:1, 2-16:1, 4-18:1) [mitochondrial membrane] + phosphatidylcholine (1-16:1, 2-18:1) [mitochondrial membrane] + 8.23045e-06 prot_Q06510 [cytoplasm] → 1-acylglycerophosphocholine (16:1) [mitochondrial membrane] + cardiolipin (1-16:1, 2-16:1, 3-18:1, 4-18:1) [mitochondrial membrane]. MLCL (1-16:1, 2-16:1, 4-18:1):PC (1-16:1, 2-18:1) acyltransferase, mitochondrial membrane (No1), encoded by TAZ1.
- 1-acylglycerophosphocholine (16:1) [mitochondrial membrane] + cardiolipin (1-16:0, 2-16:1, 3-18:1, 4-18:1) [mitochondrial membrane] + 8.23045e-06 prot_Q06510 [cytoplasm] → monolysocardiolipin (1-16:0, 2-16:1, 4-18:1) [mitochondrial membrane] + phosphatidylcholine (1-16:1, 2-18:1) [mitochondrial membrane]. MLCL (1-16:0, 2-16:1, 4-18:1):PC (1-16:1, 2-18:1) acyltransferase, mitochondrial membrane (reversible) (No1), encoded by TAZ1.
- monolysocardiolipin (1-18:0, 2-16:1, 4-18:1) [mitochondrial membrane] + phosphatidylcholine (1-16:1, 2-18:1) [mitochondrial membrane] + 8.23045e-06 prot_Q06510 [cytoplasm] → 1-acylglycerophosphocholine (16:1) [mitochondrial membrane] + cardiolipin (1-18:0, 2-16:1, 3-18:1, 4-18:1) [mitochondrial membrane]. MLCL (1-18:0, 2-16:1, 4-18:1):PC (1-16:1, 2-18:1) acyltransferase, mitochondrial membrane (No1), encoded by TAZ1.
- 1-acylglycerophosphocholine (16:1) [mitochondrial membrane] + cardiolipin (1-16:1, 2-16:1, 3-18:1, 4-18:1) [mitochondrial membrane] + 8.23045e-06 prot_Q06510 [cytoplasm] → monolysocardiolipin (1-16:1, 2-16:1, 4-18:1) [mitochondrial membrane] + phosphatidylcholine (1-16:1, 2-18:1) [mitochondrial membrane]. MLCL (1-16:1, 2-16:1, 4-18:1):PC (1-16:1, 2-18:1) acyltransferase, mitochondrial membrane (reversible) (No1), encoded by TAZ1.
- monolysocardiolipin (1-18:1, 2-16:1, 4-18:1) [mitochondrial membrane] + phosphatidylcholine (1-16:1, 2-18:1) [mitochondrial membrane] + 8.23045e-06 prot_Q06510 [cytoplasm] → 1-acylglycerophosphocholine (16:1) [mitochondrial membrane] + cardiolipin (1-18:1, 2-16:1, 3-18:1, 4-18:1) [mitochondrial membrane]. MLCL (1-18:1, 2-16:1, 4-18:1):PC (1-16:1, 2-18:1) acyltransferase, mitochondrial membrane (No1), encoded by TAZ1.
- cardiolipin (1-18:0, 2-16:1, 3-16:1, 4-18:1) [mitochondrial membrane] + 1-acylglycerophosphocholine (16:1) [mitochondrial membrane] + 8.23045e-06 prot_Q06510 [cytoplasm] → monolysocardiolipin (1-18:0, 2-16:1, 4-18:1) [mitochondrial membrane] + phosphatidylcholine (1-16:1, 2-16:1) [mitochondrial membrane]. MLCL (1-18:0, 2-16:1, 4-18:1):PC (1-16:1, 2-16:1) acyltransferase, mitochondrial membrane (reversible) (No1), encoded by TAZ1.
- monolysocardiolipin (1-18:0, 2-16:1, 4-18:1) [mitochondrial membrane] + phosphatidylcholine (1-16:0, 2-16:1) [mitochondrial membrane] + 8.23045e-06 prot_Q06510 [cytoplasm] → cardiolipin (1-18:0, 2-16:1, 3-16:1, 4-18:1) [mitochondrial membrane] + 1-acylglycerophosphocholine (16:0) [mitochondrial membrane]. MLCL (1-18:0, 2-16:1, 4-18:1):PC (1-16:0, 2-16:1) acyltransferase, mitochondrial membrane (No1), encoded by TAZ1.
- H2O [mitochondrial membrane] + cardiolipin (1-18:0, 2-16:1, 3-16:1, 4-18:1) [mitochondrial membrane] + 1.72533e-06 prot_P53264 [cytoplasm] → H+ [mitochondrial membrane] + monolysocardiolipin (2-16:1, 3-16:1, 4-18:1) [mitochondrial membrane] + stearate [mitochondrial membrane]. CL (1-18:0, 2-16:1, 3-16:1, 4-18:1) phospholipase (1-position), mitochondrial membrane (No1), encoded by CLD1.
- cardiolipin (1-18:0, 2-16:1, 3-16:1, 4-18:1) [mitochondrial membrane] + 1-acylglycerophosphocholine (16:0) [mitochondrial membrane] + 8.23045e-06 prot_Q06510 [cytoplasm] → monolysocardiolipin (1-18:0, 2-16:1, 4-18:1) [mitochondrial membrane] + phosphatidylcholine (1-16:0, 2-16:1) [mitochondrial membrane]. MLCL (1-18:0, 2-16:1, 4-18:1):PC (1-16:0, 2-16:1) acyltransferase, mitochondrial membrane (reversible) (No1), encoded by TAZ1.
- monolysocardiolipin (1-18:0, 2-16:1, 4-18:1) [mitochondrial membrane] + phosphatidylcholine (1-16:1, 2-16:1) [mitochondrial membrane] + 8.23045e-06 prot_Q06510 [cytoplasm] → cardiolipin (1-18:0, 2-16:1, 3-16:1, 4-18:1) [mitochondrial membrane] + 1-acylglycerophosphocholine (16:1) [mitochondrial membrane]. MLCL (1-18:0, 2-16:1, 4-18:1):PC (1-16:1, 2-16:1) acyltransferase, mitochondrial membrane (No1), encoded by TAZ1.
- cardiolipin (1-18:0, 2-16:1, 3-16:1, 4-18:1) [mitochondrial membrane] + 1-acylglycerophosphocholine (18:0) [mitochondrial membrane] + 8.23045e-06 prot_Q06510 [cytoplasm] → monolysocardiolipin (1-18:0, 2-16:1, 4-18:1) [mitochondrial membrane] + phosphatidylcholine (1-18:0, 2-16:1) [mitochondrial membrane]. MLCL (1-18:0, 2-16:1, 4-18:1):PC (1-18:0, 2-16:1) acyltransferase, mitochondrial membrane (reversible) (No1), encoded by TAZ1.
- monolysocardiolipin (1-18:0, 2-16:1, 4-18:1) [mitochondrial membrane] + phosphatidylcholine (1-18:0, 2-16:1) [mitochondrial membrane] + 8.23045e-06 prot_Q06510 [cytoplasm] → cardiolipin (1-18:0, 2-16:1, 3-16:1, 4-18:1) [mitochondrial membrane] + 1-acylglycerophosphocholine (18:0) [mitochondrial membrane]. MLCL (1-18:0, 2-16:1, 4-18:1):PC (1-18:0, 2-16:1) acyltransferase, mitochondrial membrane (No1), encoded by TAZ1.
- cardiolipin (1-18:0, 2-16:1, 3-16:1, 4-18:1) [mitochondrial membrane] + 1-acylglycerophosphocholine (18:1) [mitochondrial membrane] + 8.23045e-06 prot_Q06510 [cytoplasm] → monolysocardiolipin (1-18:0, 2-16:1, 4-18:1) [mitochondrial membrane] + phosphatidylcholine (1-18:1, 2-16:1) [mitochondrial membrane]. MLCL (1-18:0, 2-16:1, 4-18:1):PC (1-18:1, 2-16:1) acyltransferase, mitochondrial membrane (reversible) (No1), encoded by TAZ1.
- monolysocardiolipin (1-18:0, 2-16:1, 4-18:1) [mitochondrial membrane] + phosphatidylcholine (1-18:1, 2-16:1) [mitochondrial membrane] + 8.23045e-06 prot_Q06510 [cytoplasm] → cardiolipin (1-18:0, 2-16:1, 3-16:1, 4-18:1) [mitochondrial membrane] + 1-acylglycerophosphocholine (18:1) [mitochondrial membrane]. MLCL (1-18:0, 2-16:1, 4-18:1):PC (1-18:1, 2-16:1) acyltransferase, mitochondrial membrane (No1), encoded by TAZ1.
- 1-acylglycerophosphocholine (18:1) [mitochondrial membrane] + cardiolipin (1-18:0, 2-16:1, 3-18:1, 4-18:1) [mitochondrial membrane] + 8.23045e-06 prot_Q06510 [cytoplasm] → monolysocardiolipin (1-18:0, 2-16:1, 4-18:1) [mitochondrial membrane] + phosphatidylcholine (1-18:1, 2-18:1) [mitochondrial membrane]. MLCL (1-18:0, 2-16:1, 4-18:1):PC (1-18:1, 2-18:1) acyltransferase, mitochondrial membrane (reversible) (No1), encoded by TAZ1.
- monolysocardiolipin (1-18:0, 2-16:1, 4-18:1) [mitochondrial membrane] + phosphatidylcholine (1-16:0, 2-18:1) [mitochondrial membrane] + 8.23045e-06 prot_Q06510 [cytoplasm] → 1-acylglycerophosphocholine (16:0) [mitochondrial membrane] + cardiolipin (1-18:0, 2-16:1, 3-18:1, 4-18:1) [mitochondrial membrane]. MLCL (1-18:0, 2-16:1, 4-18:1):PC (1-16:0, 2-18:1) acyltransferase, mitochondrial membrane (No1), encoded by TAZ1.
- 1-acylglycerophosphocholine (16:0) [mitochondrial membrane] + cardiolipin (1-16:1, 2-16:1, 3-18:1, 4-18:1) [mitochondrial membrane] + 8.23045e-06 prot_Q06510 [cytoplasm] → monolysocardiolipin (1-16:1, 2-16:1, 4-18:1) [mitochondrial membrane] + phosphatidylcholine (1-16:0, 2-18:1) [mitochondrial membrane]. MLCL (1-16:1, 2-16:1, 4-18:1):PC (1-16:0, 2-18:1) acyltransferase, mitochondrial membrane (reversible) (No1), encoded by TAZ1.
- monolysocardiolipin (1-16:0, 2-18:1, 4-16:1) [mitochondrial membrane] + phosphatidylcholine (1-16:0, 2-18:1) [mitochondrial membrane] + 8.23045e-06 prot_Q06510 [cytoplasm] → cardiolipin (1-16:0, 2-18:1, 3-18:1, 4-16:1) [mitochondrial membrane] + 1-acylglycerophosphocholine (16:0) [mitochondrial membrane]. MLCL (1-16:0, 2-18:1, 4-16:1):PC (1-16:0, 2-18:1) acyltransferase, mitochondrial membrane (No1), encoded by TAZ1.
- H2O [mitochondrial membrane] + cardiolipin (1-16:0, 2-18:1, 3-18:1, 4-16:1) [mitochondrial membrane] + 1.72533e-06 prot_P53264 [cytoplasm] → H+ [mitochondrial membrane] + palmitate [mitochondrial membrane] + monolysocardiolipin (2-18:1, 3-18:1, 4-16:1) [mitochondrial membrane]. CL (1-16:0, 2-18:1, 3-18:1, 4-16:1) phospholipase (1-position), mitochondrial membrane (No1), encoded by CLD1.
- cardiolipin (1-16:0, 2-18:1, 3-18:1, 4-16:1) [mitochondrial membrane] + 1-acylglycerophosphocholine (16:0) [mitochondrial membrane] + 8.23045e-06 prot_Q06510 [cytoplasm] → monolysocardiolipin (1-16:0, 2-18:1, 4-16:1) [mitochondrial membrane] + phosphatidylcholine (1-16:0, 2-18:1) [mitochondrial membrane]. MLCL (1-16:0, 2-18:1, 4-16:1):PC (1-16:0, 2-18:1) acyltransferase, mitochondrial membrane (reversible) (No1), encoded by TAZ1.
- monolysocardiolipin (1-16:0, 2-18:1, 4-16:1) [mitochondrial membrane] + phosphatidylcholine (1-16:0, 2-16:1) [mitochondrial membrane] + 8.23045e-06 prot_Q06510 [cytoplasm] → cardiolipin (1-16:0, 2-18:1, 3-16:1, 4-16:1) [mitochondrial membrane] + 1-acylglycerophosphocholine (16:0) [mitochondrial membrane]. MLCL (1-16:0, 2-18:1, 4-16:1):PC (1-16:0, 2-16:1) acyltransferase, mitochondrial membrane (No1), encoded by TAZ1.
- H2O [mitochondrial membrane] + cardiolipin (1-16:0, 2-18:1, 3-16:1, 4-16:1) [mitochondrial membrane] + 1.72533e-06 prot_P53264 [cytoplasm] → H+ [mitochondrial membrane] + palmitate [mitochondrial membrane] + monolysocardiolipin (2-18:1, 3-16:1, 4-16:1) [mitochondrial membrane]. CL (1-16:0, 2-18:1, 3-16:1, 4-16:1) phospholipase (1-position), mitochondrial membrane (No1), encoded by CLD1.
- cardiolipin (1-16:0, 2-18:1, 3-16:1, 4-16:1) [mitochondrial membrane] + 1-acylglycerophosphocholine (16:0) [mitochondrial membrane] + 8.23045e-06 prot_Q06510 [cytoplasm] → monolysocardiolipin (1-16:0, 2-18:1, 4-16:1) [mitochondrial membrane] + phosphatidylcholine (1-16:0, 2-16:1) [mitochondrial membrane]. MLCL (1-16:0, 2-18:1, 4-16:1):PC (1-16:0, 2-16:1) acyltransferase, mitochondrial membrane (reversible) (No1), encoded by TAZ1.
- monolysocardiolipin (1-16:0, 2-18:1, 4-16:1) [mitochondrial membrane] + phosphatidylcholine (1-16:1, 2-16:1) [mitochondrial membrane] + 8.23045e-06 prot_Q06510 [cytoplasm] → cardiolipin (1-16:0, 2-18:1, 3-16:1, 4-16:1) [mitochondrial membrane] + 1-acylglycerophosphocholine (16:1) [mitochondrial membrane]. MLCL (1-16:0, 2-18:1, 4-16:1):PC (1-16:1, 2-16:1) acyltransferase, mitochondrial membrane (No1), encoded by TAZ1.
- cardiolipin (1-16:0, 2-18:1, 3-16:1, 4-16:1) [mitochondrial membrane] + 1-acylglycerophosphocholine (16:1) [mitochondrial membrane] + 8.23045e-06 prot_Q06510 [cytoplasm] → monolysocardiolipin (1-16:0, 2-18:1, 4-16:1) [mitochondrial membrane] + phosphatidylcholine (1-16:1, 2-16:1) [mitochondrial membrane]. MLCL (1-16:0, 2-18:1, 4-16:1):PC (1-16:1, 2-16:1) acyltransferase, mitochondrial membrane (reversible) (No1), encoded by TAZ1.
- monolysocardiolipin (1-16:0, 2-18:1, 4-16:1) [mitochondrial membrane] + phosphatidylcholine (1-18:0, 2-16:1) [mitochondrial membrane] + 8.23045e-06 prot_Q06510 [cytoplasm] → cardiolipin (1-16:0, 2-18:1, 3-16:1, 4-16:1) [mitochondrial membrane] + 1-acylglycerophosphocholine (18:0) [mitochondrial membrane]. MLCL (1-16:0, 2-18:1, 4-16:1):PC (1-18:0, 2-16:1) acyltransferase, mitochondrial membrane (No1), encoded by TAZ1.
- cardiolipin (1-16:0, 2-18:1, 3-16:1, 4-16:1) [mitochondrial membrane] + 1-acylglycerophosphocholine (18:0) [mitochondrial membrane] + 8.23045e-06 prot_Q06510 [cytoplasm] → monolysocardiolipin (1-16:0, 2-18:1, 4-16:1) [mitochondrial membrane] + phosphatidylcholine (1-18:0, 2-16:1) [mitochondrial membrane]. MLCL (1-16:0, 2-18:1, 4-16:1):PC (1-18:0, 2-16:1) acyltransferase, mitochondrial membrane (reversible) (No1), encoded by TAZ1.
- monolysocardiolipin (1-16:0, 2-18:1, 4-16:1) [mitochondrial membrane] + phosphatidylcholine (1-18:1, 2-16:1) [mitochondrial membrane] + 8.23045e-06 prot_Q06510 [cytoplasm] → cardiolipin (1-16:0, 2-18:1, 3-16:1, 4-16:1) [mitochondrial membrane] + 1-acylglycerophosphocholine (18:1) [mitochondrial membrane]. MLCL (1-16:0, 2-18:1, 4-16:1):PC (1-18:1, 2-16:1) acyltransferase, mitochondrial membrane (No1), encoded by TAZ1.
- cardiolipin (1-16:0, 2-18:1, 3-16:1, 4-16:1) [mitochondrial membrane] + 1-acylglycerophosphocholine (18:1) [mitochondrial membrane] + 8.23045e-06 prot_Q06510 [cytoplasm] → monolysocardiolipin (1-16:0, 2-18:1, 4-16:1) [mitochondrial membrane] + phosphatidylcholine (1-18:1, 2-16:1) [mitochondrial membrane]. MLCL (1-16:0, 2-18:1, 4-16:1):PC (1-18:1, 2-16:1) acyltransferase, mitochondrial membrane (reversible) (No1), encoded by TAZ1.
- monolysocardiolipin (1-16:0, 2-18:1, 4-16:1) [mitochondrial membrane] + phosphatidylcholine (1-16:1, 2-18:1) [mitochondrial membrane] + 8.23045e-06 prot_Q06510 [cytoplasm] → cardiolipin (1-16:0, 2-18:1, 3-18:1, 4-16:1) [mitochondrial membrane] + 1-acylglycerophosphocholine (16:1) [mitochondrial membrane]. MLCL (1-16:0, 2-18:1, 4-16:1):PC (1-16:1, 2-18:1) acyltransferase, mitochondrial membrane (No1), encoded by TAZ1.
- cardiolipin (1-16:0, 2-18:1, 3-18:1, 4-16:1) [mitochondrial membrane] + 1-acylglycerophosphocholine (16:1) [mitochondrial membrane] + 8.23045e-06 prot_Q06510 [cytoplasm] → monolysocardiolipin (1-16:0, 2-18:1, 4-16:1) [mitochondrial membrane] + phosphatidylcholine (1-16:1, 2-18:1) [mitochondrial membrane]. MLCL (1-16:0, 2-18:1, 4-16:1):PC (1-16:1, 2-18:1) acyltransferase, mitochondrial membrane (reversible) (No1), encoded by TAZ1.
- monolysocardiolipin (1-16:0, 2-18:1, 4-16:1) [mitochondrial membrane] + phosphatidylcholine (1-18:0, 2-18:1) [mitochondrial membrane] + 8.23045e-06 prot_Q06510 [cytoplasm] → cardiolipin (1-16:0, 2-18:1, 3-18:1, 4-16:1) [mitochondrial membrane] + 1-acylglycerophosphocholine (18:0) [mitochondrial membrane]. MLCL (1-16:0, 2-18:1, 4-16:1):PC (1-18:0, 2-18:1) acyltransferase, mitochondrial membrane (No1), encoded by TAZ1.
- cardiolipin (1-16:0, 2-18:1, 3-18:1, 4-16:1) [mitochondrial membrane] + 1-acylglycerophosphocholine (18:0) [mitochondrial membrane] + 8.23045e-06 prot_Q06510 [cytoplasm] → monolysocardiolipin (1-16:0, 2-18:1, 4-16:1) [mitochondrial membrane] + phosphatidylcholine (1-18:0, 2-18:1) [mitochondrial membrane]. MLCL (1-16:0, 2-18:1, 4-16:1):PC (1-18:0, 2-18:1) acyltransferase, mitochondrial membrane (reversible) (No1), encoded by TAZ1.
- monolysocardiolipin (1-16:0, 2-18:1, 4-16:1) [mitochondrial membrane] + phosphatidylcholine (1-18:1, 2-18:1) [mitochondrial membrane] + 8.23045e-06 prot_Q06510 [cytoplasm] → cardiolipin (1-16:0, 2-18:1, 3-18:1, 4-16:1) [mitochondrial membrane] + 1-acylglycerophosphocholine (18:1) [mitochondrial membrane]. MLCL (1-16:0, 2-18:1, 4-16:1):PC (1-18:1, 2-18:1) acyltransferase, mitochondrial membrane (No1), encoded by TAZ1.
- cardiolipin (1-16:0, 2-18:1, 3-18:1, 4-16:1) [mitochondrial membrane] + 1-acylglycerophosphocholine (18:1) [mitochondrial membrane] + 8.23045e-06 prot_Q06510 [cytoplasm] → monolysocardiolipin (1-16:0, 2-18:1, 4-16:1) [mitochondrial membrane] + phosphatidylcholine (1-18:1, 2-18:1) [mitochondrial membrane]. MLCL (1-16:0, 2-18:1, 4-16:1):PC (1-18:1, 2-18:1) acyltransferase, mitochondrial membrane (reversible) (No1), encoded by TAZ1.
- monolysocardiolipin (1-18:0, 2-16:1, 4-18:1) [mitochondrial membrane] + phosphatidylcholine (1-18:1, 2-18:1) [mitochondrial membrane] + 8.23045e-06 prot_Q06510 [cytoplasm] → 1-acylglycerophosphocholine (18:1) [mitochondrial membrane] + cardiolipin (1-18:0, 2-16:1, 3-18:1, 4-18:1) [mitochondrial membrane]. MLCL (1-18:0, 2-16:1, 4-18:1):PC (1-18:1, 2-18:1) acyltransferase, mitochondrial membrane (No1), encoded by TAZ1.
- 1-acylglycerophosphocholine (18:1) [mitochondrial membrane] + cardiolipin (1-18:1, 2-16:1, 3-18:1, 4-18:1) [mitochondrial membrane] + 8.23045e-06 prot_Q06510 [cytoplasm] → monolysocardiolipin (1-18:1, 2-16:1, 4-18:1) [mitochondrial membrane] + phosphatidylcholine (1-18:1, 2-18:1) [mitochondrial membrane]. MLCL (1-18:1, 2-16:1, 4-18:1):PC (1-18:1, 2-18:1) acyltransferase, mitochondrial membrane (reversible) (No1), encoded by TAZ1.
- monolysocardiolipin (1-18:1, 2-16:1, 4-18:1) [mitochondrial membrane] + phosphatidylcholine (1-18:0, 2-18:1) [mitochondrial membrane] + 8.23045e-06 prot_Q06510 [cytoplasm] → 1-acylglycerophosphocholine (18:0) [mitochondrial membrane] + cardiolipin (1-18:1, 2-16:1, 3-18:1, 4-18:1) [mitochondrial membrane]. MLCL (1-18:1, 2-16:1, 4-18:1):PC (1-18:0, 2-18:1) acyltransferase, mitochondrial membrane (No1), encoded by TAZ1.
- 1-acylglycerophosphocholine (18:0) [mitochondrial membrane] + cardiolipin (1-16:0, 2-16:1, 3-18:1, 4-18:1) [mitochondrial membrane] + 8.23045e-06 prot_Q06510 [cytoplasm] → monolysocardiolipin (1-16:0, 2-16:1, 4-18:1) [mitochondrial membrane] + phosphatidylcholine (1-18:0, 2-18:1) [mitochondrial membrane]. MLCL (1-16:0, 2-16:1, 4-18:1):PC (1-18:0, 2-18:1) acyltransferase, mitochondrial membrane (reversible) (No1), encoded by TAZ1.
- monolysocardiolipin (1-18:0, 2-16:1, 4-18:1) [mitochondrial membrane] + phosphatidylcholine (1-18:0, 2-18:1) [mitochondrial membrane] + 8.23045e-06 prot_Q06510 [cytoplasm] → 1-acylglycerophosphocholine (18:0) [mitochondrial membrane] + cardiolipin (1-18:0, 2-16:1, 3-18:1, 4-18:1) [mitochondrial membrane]. MLCL (1-18:0, 2-16:1, 4-18:1):PC (1-18:0, 2-18:1) acyltransferase, mitochondrial membrane (No1), encoded by TAZ1.
- 1-acylglycerophosphocholine (18:0) [mitochondrial membrane] + cardiolipin (1-16:1, 2-16:1, 3-18:1, 4-18:1) [mitochondrial membrane] + 8.23045e-06 prot_Q06510 [cytoplasm] → monolysocardiolipin (1-16:1, 2-16:1, 4-18:1) [mitochondrial membrane] + phosphatidylcholine (1-18:0, 2-18:1) [mitochondrial membrane]. MLCL (1-16:1, 2-16:1, 4-18:1):PC (1-18:0, 2-18:1) acyltransferase, mitochondrial membrane (reversible) (No1), encoded by TAZ1.
- monolysocardiolipin (1-16:0, 2-18:1, 4-18:1) [mitochondrial membrane] + phosphatidylcholine (1-18:0, 2-18:1) [mitochondrial membrane] + 8.23045e-06 prot_Q06510 [cytoplasm] → 1-acylglycerophosphocholine (18:0) [mitochondrial membrane] + cardiolipin (1-16:0, 2-18:1, 3-18:1, 4-18:1) [mitochondrial membrane]. MLCL (1-16:0, 2-18:1, 4-18:1):PC (1-18:0, 2-18:1) acyltransferase, mitochondrial membrane (No1), encoded by TAZ1.
- 1-acylglycerophosphocholine (18:0) [mitochondrial membrane] + cardiolipin (1-18:0, 2-16:1, 3-18:1, 4-18:1) [mitochondrial membrane] + 8.23045e-06 prot_Q06510 [cytoplasm] → monolysocardiolipin (1-18:0, 2-16:1, 4-18:1) [mitochondrial membrane] + phosphatidylcholine (1-18:0, 2-18:1) [mitochondrial membrane]. MLCL (1-18:0, 2-16:1, 4-18:1):PC (1-18:0, 2-18:1) acyltransferase, mitochondrial membrane (reversible) (No1), encoded by TAZ1.
- monolysocardiolipin (1-16:1, 2-18:1, 4-18:1) [mitochondrial membrane] + phosphatidylcholine (1-18:0, 2-18:1) [mitochondrial membrane] + 8.23045e-06 prot_Q06510 [cytoplasm] → 1-acylglycerophosphocholine (18:0) [mitochondrial membrane] + cardiolipin (1-16:1, 2-18:1, 3-18:1, 4-18:1) [mitochondrial membrane]. MLCL (1-16:1, 2-18:1, 4-18:1):PC (1-18:0, 2-18:1) acyltransferase, mitochondrial membrane (No1), encoded by TAZ1.
- 1-acylglycerophosphocholine (18:0) [mitochondrial membrane] + cardiolipin (1-18:1, 2-16:1, 3-18:1, 4-18:1) [mitochondrial membrane] + 8.23045e-06 prot_Q06510 [cytoplasm] → monolysocardiolipin (1-18:1, 2-16:1, 4-18:1) [mitochondrial membrane] + phosphatidylcholine (1-18:0, 2-18:1) [mitochondrial membrane]. MLCL (1-18:1, 2-16:1, 4-18:1):PC (1-18:0, 2-18:1) acyltransferase, mitochondrial membrane (reversible) (No1), encoded by TAZ1.
- monolysocardiolipin (1-18:1, 2-16:1, 4-18:1) [mitochondrial membrane] + phosphatidylcholine (1-18:1, 2-18:1) [mitochondrial membrane] + 8.23045e-06 prot_Q06510 [cytoplasm] → 1-acylglycerophosphocholine (18:1) [mitochondrial membrane] + cardiolipin (1-18:1, 2-16:1, 3-18:1, 4-18:1) [mitochondrial membrane]. MLCL (1-18:1, 2-16:1, 4-18:1):PC (1-18:1, 2-18:1) acyltransferase, mitochondrial membrane (No1), encoded by TAZ1.
- cardiolipin (1-16:0, 2-18:1, 3-16:1, 4-18:1) [mitochondrial membrane] + 1-acylglycerophosphocholine (18:1) [mitochondrial membrane] + 8.23045e-06 prot_Q06510 [cytoplasm] → monolysocardiolipin (1-16:0, 2-18:1, 4-18:1) [mitochondrial membrane] + phosphatidylcholine (1-18:1, 2-16:1) [mitochondrial membrane]. MLCL (1-16:0, 2-18:1, 4-18:1):PC (1-18:1, 2-16:1) acyltransferase, mitochondrial membrane (reversible) (No1), encoded by TAZ1.
- monolysocardiolipin (1-16:0, 2-18:1, 4-18:1) [mitochondrial membrane] + phosphatidylcholine (1-16:0, 2-16:1) [mitochondrial membrane] + 8.23045e-06 prot_Q06510 [cytoplasm] → cardiolipin (1-16:0, 2-18:1, 3-16:1, 4-18:1) [mitochondrial membrane] + 1-acylglycerophosphocholine (16:0) [mitochondrial membrane]. MLCL (1-16:0, 2-18:1, 4-18:1):PC (1-16:0, 2-16:1) acyltransferase, mitochondrial membrane (No1), encoded by TAZ1.
- H2O [mitochondrial membrane] + cardiolipin (1-16:0, 2-18:1, 3-16:1, 4-18:1) [mitochondrial membrane] + 1.72533e-06 prot_P53264 [cytoplasm] → H+ [mitochondrial membrane] + palmitate [mitochondrial membrane] + monolysocardiolipin (2-18:1, 3-16:1, 4-18:1) [mitochondrial membrane]. CL (1-16:0, 2-18:1, 3-16:1, 4-18:1) phospholipase (1-position), mitochondrial membrane (No1), encoded by CLD1.
- cardiolipin (1-16:0, 2-18:1, 3-16:1, 4-18:1) [mitochondrial membrane] + 1-acylglycerophosphocholine (16:0) [mitochondrial membrane] + 8.23045e-06 prot_Q06510 [cytoplasm] → monolysocardiolipin (1-16:0, 2-18:1, 4-18:1) [mitochondrial membrane] + phosphatidylcholine (1-16:0, 2-16:1) [mitochondrial membrane]. MLCL (1-16:0, 2-18:1, 4-18:1):PC (1-16:0, 2-16:1) acyltransferase, mitochondrial membrane (reversible) (No1), encoded by TAZ1.
- monolysocardiolipin (1-16:0, 2-18:1, 4-18:1) [mitochondrial membrane] + phosphatidylcholine (1-16:1, 2-16:1) [mitochondrial membrane] + 8.23045e-06 prot_Q06510 [cytoplasm] → cardiolipin (1-16:0, 2-18:1, 3-16:1, 4-18:1) [mitochondrial membrane] + 1-acylglycerophosphocholine (16:1) [mitochondrial membrane]. MLCL (1-16:0, 2-18:1, 4-18:1):PC (1-16:1, 2-16:1) acyltransferase, mitochondrial membrane (No1), encoded by TAZ1.
- cardiolipin (1-16:0, 2-18:1, 3-16:1, 4-18:1) [mitochondrial membrane] + 1-acylglycerophosphocholine (16:1) [mitochondrial membrane] + 8.23045e-06 prot_Q06510 [cytoplasm] → monolysocardiolipin (1-16:0, 2-18:1, 4-18:1) [mitochondrial membrane] + phosphatidylcholine (1-16:1, 2-16:1) [mitochondrial membrane]. MLCL (1-16:0, 2-18:1, 4-18:1):PC (1-16:1, 2-16:1) acyltransferase, mitochondrial membrane (reversible) (No1), encoded by TAZ1.
- monolysocardiolipin (1-16:0, 2-18:1, 4-18:1) [mitochondrial membrane] + phosphatidylcholine (1-18:0, 2-16:1) [mitochondrial membrane] + 8.23045e-06 prot_Q06510 [cytoplasm] → cardiolipin (1-16:0, 2-18:1, 3-16:1, 4-18:1) [mitochondrial membrane] + 1-acylglycerophosphocholine (18:0) [mitochondrial membrane]. MLCL (1-16:0, 2-18:1, 4-18:1):PC (1-18:0, 2-16:1) acyltransferase, mitochondrial membrane (No1), encoded by TAZ1.
- cardiolipin (1-16:0, 2-18:1, 3-16:1, 4-18:1) [mitochondrial membrane] + 1-acylglycerophosphocholine (18:0) [mitochondrial membrane] + 8.23045e-06 prot_Q06510 [cytoplasm] → monolysocardiolipin (1-16:0, 2-18:1, 4-18:1) [mitochondrial membrane] + phosphatidylcholine (1-18:0, 2-16:1) [mitochondrial membrane]. MLCL (1-16:0, 2-18:1, 4-18:1):PC (1-18:0, 2-16:1) acyltransferase, mitochondrial membrane (reversible) (No1), encoded by TAZ1.
- monolysocardiolipin (1-16:0, 2-18:1, 4-18:1) [mitochondrial membrane] + phosphatidylcholine (1-18:1, 2-16:1) [mitochondrial membrane] + 8.23045e-06 prot_Q06510 [cytoplasm] → cardiolipin (1-16:0, 2-18:1, 3-16:1, 4-18:1) [mitochondrial membrane] + 1-acylglycerophosphocholine (18:1) [mitochondrial membrane]. MLCL (1-16:0, 2-18:1, 4-18:1):PC (1-18:1, 2-16:1) acyltransferase, mitochondrial membrane (No1), encoded by TAZ1.
- 1-acylglycerophosphocholine (18:1) [mitochondrial membrane] + cardiolipin (1-16:0, 2-18:1, 3-18:1, 4-18:1) [mitochondrial membrane] + 8.23045e-06 prot_Q06510 [cytoplasm] → monolysocardiolipin (1-16:0, 2-18:1, 4-18:1) [mitochondrial membrane] + phosphatidylcholine (1-18:1, 2-18:1) [mitochondrial membrane]. MLCL (1-16:0, 2-18:1, 4-18:1):PC (1-18:1, 2-18:1) acyltransferase, mitochondrial membrane (reversible) (No1), encoded by TAZ1.
- monolysocardiolipin (1-16:0, 2-18:1, 4-18:1) [mitochondrial membrane] + phosphatidylcholine (1-16:0, 2-18:1) [mitochondrial membrane] + 8.23045e-06 prot_Q06510 [cytoplasm] → 1-acylglycerophosphocholine (16:0) [mitochondrial membrane] + cardiolipin (1-16:0, 2-18:1, 3-18:1, 4-18:1) [mitochondrial membrane]. MLCL (1-16:0, 2-18:1, 4-18:1):PC (1-16:0, 2-18:1) acyltransferase, mitochondrial membrane (No1), encoded by TAZ1.
- 1-acylglycerophosphocholine (16:0) [mitochondrial membrane] + cardiolipin (1-18:0, 2-16:1, 3-18:1, 4-18:1) [mitochondrial membrane] + 8.23045e-06 prot_Q06510 [cytoplasm] → monolysocardiolipin (1-18:0, 2-16:1, 4-18:1) [mitochondrial membrane] + phosphatidylcholine (1-16:0, 2-18:1) [mitochondrial membrane]. MLCL (1-18:0, 2-16:1, 4-18:1):PC (1-16:0, 2-18:1) acyltransferase, mitochondrial membrane (reversible) (No1), encoded by TAZ1.
- 1-acylglycerophosphocholine (16:0) [mitochondrial membrane] + cardiolipin (1-18:1, 2-16:1, 3-18:1, 4-18:1) [mitochondrial membrane] + 8.23045e-06 prot_Q06510 [cytoplasm] → monolysocardiolipin (1-18:1, 2-16:1, 4-18:1) [mitochondrial membrane] + phosphatidylcholine (1-16:0, 2-18:1) [mitochondrial membrane]. MLCL (1-18:1, 2-16:1, 4-18:1):PC (1-16:0, 2-18:1) acyltransferase, mitochondrial membrane (reversible) (No1), encoded by TAZ1.
- 1-acylglycerophosphocholine (16:0) [mitochondrial membrane] + cardiolipin (1-16:0, 2-18:1, 3-18:1, 4-18:1) [mitochondrial membrane] + 8.23045e-06 prot_Q06510 [cytoplasm] → monolysocardiolipin (1-16:0, 2-18:1, 4-18:1) [mitochondrial membrane] + phosphatidylcholine (1-16:0, 2-18:1) [mitochondrial membrane]. MLCL (1-16:0, 2-18:1, 4-18:1):PC (1-16:0, 2-18:1) acyltransferase, mitochondrial membrane (reversible) (No1), encoded by TAZ1.
- monolysocardiolipin (1-16:0, 2-18:1, 4-18:1) [mitochondrial membrane] + phosphatidylcholine (1-16:1, 2-18:1) [mitochondrial membrane] + 8.23045e-06 prot_Q06510 [cytoplasm] → 1-acylglycerophosphocholine (16:1) [mitochondrial membrane] + cardiolipin (1-16:0, 2-18:1, 3-18:1, 4-18:1) [mitochondrial membrane]. MLCL (1-16:0, 2-18:1, 4-18:1):PC (1-16:1, 2-18:1) acyltransferase, mitochondrial membrane (No1), encoded by TAZ1.
- 1-acylglycerophosphocholine (16:1) [mitochondrial membrane] + cardiolipin (1-18:0, 2-16:1, 3-18:1, 4-18:1) [mitochondrial membrane] + 8.23045e-06 prot_Q06510 [cytoplasm] → monolysocardiolipin (1-18:0, 2-16:1, 4-18:1) [mitochondrial membrane] + phosphatidylcholine (1-16:1, 2-18:1) [mitochondrial membrane]. MLCL (1-18:0, 2-16:1, 4-18:1):PC (1-16:1, 2-18:1) acyltransferase, mitochondrial membrane (reversible) (No1), encoded by TAZ1.